Primary bile acid biosynthesis in Legionella pneumophila
Subsystem of 446.995 (emmamglass/PATHGENN), a genome-scale metabolic model of Legionella pneumophila. It holds 4 reactions and 1 gene.
The model file names no subsystems; reactions are grouped by the subsystem or pathway that their identifiers have in BiGG, VMH, KEGG or MetaCyc, so a group may be only a fragment of its pathway.
Gene identifiers with a prefix, such as mmed:Mame_02196, appear to be sequence matches in KEGG and can belong to other species.

- Glycochenodeoxycholate + H2O <=> Chenodiol + Glycine in the cytosol. Glycochenodeoxycholate amidohydrolase (EC 3.5.1.24), encoded by mmed:Mame_02196.
- Glycocholate + H2O <=> Cholate + Glycine in the cytosol. Glycocholate amidohydrolase (EC 3.5.1.24), encoded by mmed:Mame_02196.
- Taurocholate + H2O <=> Taurine + Cholate in the cytosol. Taurocholate amidohydrolase (EC 3.5.1.24), encoded by mmed:Mame_02196.
- Taurochenodeoxycholate + H2O <=> Taurine + Chenodiol in the cytosol. chenodeoxycholoyltaurine amidohydrolase (EC 3.5.1.24, 3.5.1.74), encoded by mmed:Mame_02196.